SRR9274653.asm1 (Gibbons-Lab/2021_microbiome_course_data), a genome-scale metabolic model of an organism or community that the file does not name: subsystems with one or two reactions
The model file names no subsystems; reactions are grouped by the subsystem or pathway that their identifiers have in BiGG, VMH, KEGG or MetaCyc, so a group may be only a fragment of its pathway.

1. 2-dehydropantoate formaldehyde-lyase (3-methyl-2-oxobutanoate-forming), EC 2.1.2.11, 4.1.2.12
   2-Dehydropantoate <=> 3-Methyl-2-oxobutanoate + Formaldehyde  (cytosol)
Subsystem: Pantothenate and CoA biosynthesis

1. 3-oxoadipyl-CoA thiolase, EC 2.3.1.16, 2.3.1.174
   CoA + 3-Oxoadipyl-CoA => Acetyl-CoA + Succinyl-CoA  (cytosol)
2. 4 carboxymuconolactone decarboxylase, EC 4.1.1.44
   4-Carboxymuconolactone + H+ => 5-Oxo-4,5-dihydrofuran-2-acetate + CO2  (cytosol)
   Genes: k141_19_20
Subsystem: Benzoate degradation

1. Phosphoacetylglucosamine mutase, EC 5.4.2.3
   N-Acetyl-D-glucosamine 6-phosphate <=> N-Acetyl-D-glucosamine 1-phosphate  (cytosol)
   Genes: k141_2_5
Subsystem: Aminosugars metabolism

1. O3-Acetyl-L-serine acetate-lyase (adding hydrogen sulfide), cytosol, EC 2.5.1.47
   O-Acetyl-L-serine + Selenide => Acetate + Selenocysteine  (cytosol)
   Genes: k141_30_412
2. Selenocysteine lyase (nadph)
   NADPH + Selenocysteine => L-Alanine + NADP+ + Selenide  (cytosol)
   Genes: k141_30_103
Subsystem: Selenoamino acid metabolism

1. E N-acetyl-L,L-diaminopimelate aminotransferase, EC 2.6.1.-
   L-Glutamate + N-Acetyl-L-2-amino-6-oxopimelate <=> 2-Oxoglutarate + N6-Acetyl-LL-2,6-diaminoheptanedioate  (cytosol)
   Genes: k141_28_38
2. N-acetyl-L,L-diaminopimelate deacetylase, EC 3.5.1.47
   H2O + N6-Acetyl-LL-2,6-diaminoheptanedioate <=> LL-2,6-Diaminoheptanedioate + Acetate  (cytosol)
   Genes: k141_15_25
Subsystem: Lysine biosynthesis

1. Adenylate kinase (d form)
   DAMP + DATP <=> 2 DADP  (cytosol)
   Genes: k141_8_44
2. ADPglucose diphosphatase, EC 3.6.1.13, 3.6.1.21, 3.6.1.9
   ADPglucose + H2O => AMP + D-Glucose 1-phosphate + 2 H+  (cytosol)
   Genes: k141_30_196
Subsystem: Nucleotides

1. O-aceytlhomoserine thiol lyase
   O Acetyl L homoserine + Hydrogen sulfide => Acetate + L-Homocysteine + H+  (cytosol)
   Genes: k141_30_292
Subsystem: Amino acid metabolism: Cysteine and Methionine metabolism

1. Phosphoribosylaminoimidazole carboxylase, EC 4.1.1.21
   5-amino-1-(5-phospho-D-ribosyl)imidazole + CO2 <=> 5-amino-1-(5-phospho-D-ribosyl)imidazole-4-carboxylate + H+  (cytosol)
   Genes: k141_30_384 or k141_30_385 or (k141_30_384 and k141_30_385)
Subsystem: IMP Biosynthesis

1. Branched-chain-amino-acid transaminase
   (S)-3-Methyl-2-oxopentanoate + L-Glutamate <=> 2-Oxoglutarate + L-Isoleucine  (cytosol)
   Genes: k141_0_84 or k141_30_70
2. D-alanine transaminase, EC 2.6.1.21
   2-Oxoglutarate + D-Alanine <=> D-Glutamate + Pyruvate  (cytosol)
   Genes: k141_20_92
Subsystem: Stickland Reaction

1. Alcohol dehydrogenase  glycerol  NADP, EC 1.1.1.2, 1.1.1.21, 1.1.1.372, 1.1.1.72
   D-Glyceraldehyde + H+ + NADPH <=> Glycerol + NADP+  (cytosol)
   Genes: k141_19_1 or k141_20_17 or k141_23_199 or k141_30_516 or k141_8_21
2. Dihydroxyacetone kinase, EC 2.7.1.29
   ATP + Dihydroxyacetone => ADP + Dihydroxyacetone phosphate + H+  (cytosol)
   Genes: k141_27_33
Subsystem: Glycerolipid metabolism

1. Amidase, EC 3.5.1.4
   Acetamide + H2O => Acetate + Ammonium  (cytosol)
   Genes: k141_20_70
2. Choline dehydrogenase, EC 1.1.1.1
   Choline + NAD+ => Betaine aldehyde + H+ + NADH  (cytosol)
   Genes: k141_30_516 or k141_8_21
Subsystem: Other Amino Acid Metabolism

1. Anthranilate synthase 2, EC 4.1.3.27
   Chorismate + Ammonium => Anthranilate + H2O + H+ + Pyruvate  (cytosol)
   Genes: k141_0_47 or k141_30_23 or (k141_0_47 and k141_30_23)
Subsystem: Phenylalanine, tyrosine and tryptophan biosynthesis

1. ATP:pantetheine-4'-phosphate adenylyltransferase, EC 2.7.7.3
   ATP + H+ + Pantetheine 4'-phosphate => Dephospho-CoA + Diphosphate  (cytosol)
   Genes: k141_0_238
Subsystem: Cofactor and Prosthetic Group Biosynthesis, Pantothenate and CoA Biosynthesis

1. Aspartate 4-decarboxylase, EC 4.1.1.12
   L-Aspartate + H+ => L-Alanine + CO2  (cytosol)
   Genes: k141_24_34
Subsystem: Alanine, aspartate and glutamate metabolism

1. L-aspartate oxidase, EC 1.4.1.21
   L-Aspartate + NAD+ => 2 H+ + Iminoaspartate + NADH  (cytosol)
2. NAPRTase (rev), EC 2.4.2.11
   H+ + Nicotinate + 5-Phospho-alpha-D-ribose 1-diphosphate <=> Nicotinate D-ribonucleotide + Diphosphate  (cytosol)
   Genes: k141_0_240
Subsystem: Nicotinate and nicotinamide metabolism

1. Beta glucosidase  periplasmic
   Cellobiose + H2O => 2 D-Glucose  (periplasm)
   Genes: k141_24_10
Subsystem: Cell Envelope Biosynthesis, Cellulose Metabolism

1. Cellobiose phosphorylase, EC 2.4.1.20
   Cellobiose + Phosphate <=> D-Glucose 1-phosphate + D-Glucose  (cytosol)
   Genes: k141_30_476
Subsystem: Cellulose Metabolism

1. MNXR26399
   Carbon monoxide + 2 Oxidized ferredoxin + H2O <=> CO2 + 2 Reduced ferredoxin + 2 H+  (cytosol)
Subsystem: Carbon metabolism

1. Copper  Cu2  transport out via proton antiport  periplasm
   Copper [cytosol] + H+ [periplasm] + Potassium [periplasm] => Copper [periplasm] + H+ [cytosol] + Potassium [cytosol]
   Genes: k141_23_150
Subsystem: Heavy Metal Tolerance

1. Dihydrofolate reductase (NAD+), EC 1.5.1.3
   7,8-Dihydrofolate + H+ + NADH => NAD+ + 5,6,7,8-Tetrahydrofolate  (cytosol)
   Genes: k141_30_531
2. Glycine cleavage complex, EC 2.1.2.10
   S Aminomethyldihydrolipoylprotein CH6NS2X + 5,6,7,8-Tetrahydrofolate => Dihydrolipolprotein H2S2X + 5,10-Methylenetetrahydrofolate + Ammonium  (cytosol)
   Genes: k141_1_15
Subsystem: One carbon pool by folate

1. 2 5 diketo D gluconate reductase
   2,5-diketo-D-gluconate + H+ + NADPH => 2-Dehydro-D-gluconate + NADP+  (cytosol)
   Genes: k141_23_199
Subsystem: Alternate Carbon, Ascorbate and Aldarate Metabolism

1. Deamino-NAD+ nucleotidohydrolase, EC 3.6.1.22, 3.6.1.9
   Deamino-NAD+ + H2O => AMP + 2 H+ + Nicotinate D-ribonucleotide  (cytosol)
   Genes: k141_1_13
2. Nicotinate-mononucleotide adenylyltransferase, EC 6.3.5.1
   ATP + Deamino-NAD+ + L-Glutamine + H2O => AMP + L-Glutamate + H+ + NAD+ + Diphosphate  (cytosol)
   Genes: k141_15_24
Subsystem: NAD Metabolism

1. Dihydrouracil dehydrogenase (NADP), EC 1.3.1.2
   5,6-dihydrouracil + NADP+ <=> H+ + NADPH + Uracil  (cytosol)
   Genes: k141_30_49 or (k141_0_66 and k141_30_49)
Subsystem: Pyrimidine catabolism

1. Enolase-phosphatase E1, EC 3.1.3.77
   2,3-diketo-5-methylthio-1-phosphopentane + H2O => 1,2-Dihydroxy-5-(methylthio)pent-1-en-3-one + Phosphate  (cytosol)
Subsystem: Methionine Salvage

1. Fatty acid  CoA ligase  tetradecanoate
   ATP + CoA + Tetradecanoate (n-C14:0) => AMP + Diphosphate + Tetradecanoyl-CoA (n-C14:0CoA)  (cytosol)
   Genes: k141_20_28 or k141_30_33 or k141_30_38 or k141_30_92
2. R hydroxy acyl CoA thioesterase  C40
   (R)-3-Hydroxybutyryl-CoA + H2O => (R)-3-Hydroxybutanoate + CoA + H+  (cytosol)
   Genes: k141_30_505
Subsystem: Fatty Acid Degradation

1. Formate dehydrogenase, EC 1.2.1.2
   Formate + NAD+ => CO2 + NADH  (cytosol)
   Genes: k141_8_9
Subsystem: Methane metabolism

1. Farnesyltranstransferase, EC 2.5.1.29
   Farnesyl diphosphate + Isopentenyl diphosphate => Geranylgeranyl diphosphate + Diphosphate  (cytosol)
   Genes: k141_23_211 or k141_23_49
Subsystem: Cholesterol metabolism

1. Glyceraldehyde-3-phosphate dehydrogenase
   Glyceraldehyde 3-phosphate + NAD+ + Phosphate => 3-Phospho-D-glyceroyl phosphate + NADH + H+  (cytosol)
   Genes: k141_23_114
2. D-ribulokinase (reversible)
   ATP + D-Ribulose => ADP + D-Ribulose 5-phosphate + H+  (cytosol)
Subsystem: Energy Production and Conversion

1. GCDH
   Glutaryl-CoA mitochondria <=> Crotonoyl-CoA + CO2 + H+  (cytosol)
2. OGDE1
   2 Oxoadipate + Lipoamide + H+ => S-Glutaryldihydrolipoamide + CO2  (cytosol)
Subsystem: Lysine degradation

1. Glucan hydrolysis by beta-1,4- and beta-1,3 glucosidase
   Beta-1,3/1,4-glucan (Barley, n=4, Glc beta1->3,4 Glc) + 3 H2O => 4 D-Glucose  (cytosol)
   Genes: k141_24_10 or k141_24_4
2. Glucan hydrolysis by beta-1,4- and beta-1,3 glucosidase
   Beta-1,3/1,4-glucan (Barley, n=6, Glc beta1->3,4 Glc) + 5 H2O => 6 D-Glucose  (cytosol)
   Genes: k141_24_10 or k141_24_4
Subsystem: Glucan Metabolism

1. 4-aminobutyrate/glutamate antiport
   4-Aminobutanoate [cytosol] + L-Glutamate [extracellular space] <=> 4-Aminobutanoate [extracellular space] + L-Glutamate [cytosol]
   Genes: k141_2_3
Subsystem: Putative Transporters

1. 3-Mercaptopyruvate:Cyanide Sulfurtransferase
   Mercaptopyruvate + Sulfite => Pyruvate + Thiosulfate  (cytosol)
Subsystem: Sulfite metabolism

1. Isocitrate dehydrogenase (NAD), EC 1.1.1.286, 1.1.1.41
   Isocitrate + NAD+ <=> 2-Oxoglutarate + CO2 + NADH  (cytosol)
   Genes: k141_13_6
Subsystem: Citrate cycle (TCA cycle)

1. B-ketoacyl synthetase (n-C14:0), EC 2.3.1.41
   Acetyl-CoA + 17 H+ + 6 Malonyl CoA + 12 NADPH => 6 CO2 + 7 CoA + 5 H2O + 12 NADP+ + Tetradecanoate (n-C14:0)  (cytosol)
   Genes: k141_28_25
Subsystem: Lipids

1. B-ketoacyl synthetase (palmitate, n-C16:0), EC 2.3.1.41, 2.3.1.85
   Acetyl-CoA + 20 H+ + 7 Malonyl CoA + 14 NADPH => 7 CO2 + 8 CoA + 6 H2O + Hexadecanoate (n-C16:0) + 14 NADP+  (cytosol)
   Genes: k141_28_25
Subsystem: Fatty acid elongation

1. R00457
   2-Oxoglutarate + L-Lysine <=> L 2 Aminoadipate 6 semialdehyde + L-Glutamate  (cytosol)
Subsystem: L-alpha-aminoadipic acid (L-AAA) biosynthesis

1. Laminaribiase
   H2O + Laminaribiose => 2 D-Glucose  (cytosol)
   Genes: k141_24_10 or k141_24_4
Subsystem: Laminarine Metabolism

1. MECDPDH4E
   2-C-methyl-D-erythritol 2,4-cyclodiphosphate + Reduced ferredoxin + H+ <=> Oxidized ferredoxin + 1-hydroxy-2-methyl-2-(E)-butenyl 4-diphosphate + H2O  (cytosol)
   Genes: k141_23_214
2. 2C-methyl-D-erythritol 2,4 cyclodiphosphate dehydratase
   2-C-methyl-D-erythritol 2,4-cyclodiphosphate + NADPH => 1-hydroxy-2-methyl-2-(E)-butenyl 4-diphosphate + H2O + NADP+  (cytosol)
   Genes: k141_23_214
Subsystem: Terpenoid backbone biosynthesis

1. METRR
   L-Methionine <=> D-Methionine  (cytosol)
Subsystem: Cysteine and methionine metabolism

1. Mannitol dehydrogenase (fructose), EC 1.1.1.11, 1.1.1.67
   D-Mannitol + NAD+ => D-Fructose + H+ + NADH  (cytosol)
2. Mannitol dehydrogenase, EC 1.1.1.255
   D-Mannitol + NAD+ <=> H+ + D-Mannose + NADH  (cytosol)
Subsystem: Mannitol Metabolism

1. 5, 10 methylenetetrahydrofolate reductase NADPH, EC 1.5.1.20
   2 H+ + 5,10-Methylenetetrahydrofolate + NADPH => 5-Methyltetrahydrofolate + NADP+  (cytosol)
   Genes: k141_30_56
Subsystem: Cofactor biosynthesis: Folate biosynthesis

1. Nitrite transport, extracellular
   Nitrite [cytosol] <=> Nitrite [extracellular space]
2. Cation Diffusion Facilitator (Cdf) Tcdb:2.A.4.2.3
   Zinc [extracellular space] => Zinc [cytosol]
   Genes: k141_19_8
Subsystem: Channel-type facilitator

1. Nalpha-(beta-alanyl)-L-histidine hydrolase IR
   L-Carnosine + H2O => Beta-Alanine + L-Histidine  (cytosol)
   Genes: k141_28_12
Subsystem: beta-Alanine metabolism

1. Ammomnium proton dissociation
   H+ + Ammonia <=> Ammonium  (cytosol)
   Genes: none (spontaneous)
Subsystem: Other

1. Nitrate transport, extracellular
   Nitrate [extracellular space] <=> Nitrate [cytosol]
Subsystem: NO3 transport

1. Nucleoside-triphosphatase (ATP), EC 3.6.1.15, 3.6.1.3, 3.6.1.5, 3.6.1.8, 3.6.3.1, 3.6.3.10, 3.6.3.11, 3.6.3.12, 3.6.3.14, 3.6.3.15, 3.6.3.16, 3.6.3.17, 3.6.3.18, 3.6.3.19, 3.6.3.2, 3.6.3.20, 3.6.3.21, 3.6.3.22, 3.6.3.23, 3.6.3.24, 3.6.3.25, 3.6.3.26, 3.6.3.27, 3.6.3.28, 3.6.3.29, 3.6.3.3, 3.6.3.30, 3.6.3.31, 3.6.3.32, 3.6.3.33, 3.6.3.34, 3.6.3.35, 3.6.3.36, 3.6.3.37, 3.6.3.38, 3.6.3.39, 3.6.3.4, 3.6.3.40, 3.6.3.41, 3.6.3.42, 3.6.3.43, 3.6.3.44, 3.6.3.46, 3.6.3.47, 3.6.3.48, 3.6.3.49, 3.6.3.5, 3.6.3.50, 3.6.3.51, 3.6.3.52, 3.6.3.53, 3.6.3.54, 3.6.3.6, 3.6.3.7, 3.6.3.8, 3.6.3.9, 3.6.4.1, 3.6.4.10, 3.6.4.11, 3.6.4.12, 3.6.4.13, 3.6.4.2, 3.6.4.3, 3.6.4.4, 3.6.4.5, 3.6.4.6, 3.6.4.7, 3.6.4.8, 3.6.4.9
   ATP + H2O => ADP + H+ + Phosphate  (cytosol)
   Genes: k141_12_29
2. ATP maintenance requirement, EC 3.6.1.15, 3.6.1.3, 3.6.1.5
   ATP + H2O => ADP + H+ + Phosphate  (cytosol)
Subsystem: Biomass and maintenance functions

1. R05611
   All-trans-Heptaprenyl diphosphate + Isopentenyl diphosphate => All-trans-Octaprenyl diphosphate + Diphosphate  (cytosol)
Subsystem: Ubiquinone and other terpenoid-quinone biosynthesis

1. Ornithine transport via ABC system, EC 3.6.3.21
   ATP [cytosol] + H2O [cytosol] + Ornithine [extracellular space] => ADP [cytosol] + H+ [cytosol] + Ornithine [cytosol] + Phosphate [cytosol]
   Genes: k141_30_394
Subsystem: ORN transport

1. P52O
   2-Oxoglutarate + Pyridoxamine 5'-phosphate => D-Glutamate + Pyridoxal 5'-phosphate  (cytosol)
Subsystem: Vitamin B6 metabolism

1. Phenylacetic acid transport via outer membrane porin
   Phenylacetic acid [extracellular space] <=> Phenylacetic acid [periplasm]
Subsystem: Aromatic Acid Breakdown

1. Pyruvate carboxylase, EC 6.4.1.1
   ATP + Bicarbonate + Pyruvate => ADP + H+ + Oxaloacetate + Phosphate  (cytosol)
   Genes: k141_0_266
2. Pyruvate dehydrogenase (dihydrolipoamide dehydrogenase) reversible, EC 1.8.1.4
   Dihydrolipoamide + NAD+ => H+ + Lipoamide + NADH  (cytosol)
   Genes: k141_28_14
Subsystem: TCA cycle

1. Phenethylamine oxidase, EC 1.4.3.21, 1.4.3.22, 1.4.3.4, 1.4.3.6
   H2O + O2 + Phenethylamine => Hydrogen peroxide + Ammonium + Phenylacetaldehyde  (cytosol)
Subsystem: Phenylalanine metabolism

1. Phosphoenolpyruvate carboxylase
   Bicarbonate + Phosphoenolpyruvate => Oxaloacetate + Phosphate  (cytosol)
   Genes: k141_0_34
Subsystem: Pyruvate metabolism/TCA Reactions

1. Phosphoketolase (fructose-6-phosphate utilizing)
   D-Fructose 6-phosphate + Phosphate => Acetyl phosphate + D-Erythrose 4-phosphate + H2O  (cytosol)
   Genes: k141_30_130
Subsystem: Calvin cycle/Pentose phosphate pathway

1. Propionyl-CoA carboxylase, EC 6.4.1.3
   ATP + Bicarbonate + Propanoyl-CoA => ADP + H+ + (S)-Methylmalonyl-CoA + Phosphate  (cytosol)
   Genes: k141_0_267 or (k141_0_266 and k141_0_267)
Subsystem: Propanoate metabolism

1. Polyphosphate utilization  GDP dependent
   47 GDP + Polyphosphate 50 => 47 GTP + Inorganic triphosphate  (cytosol)
   Genes: k141_0_145
2. Polyphosphate kinase  PolyP synthesis
   47 ATP + Inorganic triphosphate <=> 47 ADP + Polyphosphate 50  (cytosol)
   Genes: k141_0_145
Subsystem: Inorganic polyphosphates metabolism

1. 4'-Phosphopantothenate:L-cysteine ligase, EC 6.3.2.5
   D-4'-Phosphopantothenate + ATP + L-Cysteine => N-((R)-4-Phosphopantothenoyl)-L-cysteine + AMP + H+ + Diphosphate  (cytosol)
   Genes: k141_30_425
Subsystem: CoA Biosynthesis

1. Pseudouridylate synthase
   Alpha-D-Ribose 5-phosphate + Uracil => H2O + Pseudouridine 5 phosphate  (cytosol)
   Genes: k141_23_173 or k141_30_429
Subsystem: Translation

1. Raffinose hydrolyzing enzyme, EC 3.2.1.26
   H2O + Raffinose => D-Fructose + Melibiose  (cytosol)
   Genes: k141_23_207
Subsystem: Raffinose Metabolism

1. Raffinose hydrolase, EC 3.2.1.26
   H2O + Raffinose => D-Fructose + Melibiose  (periplasm)
   Genes: k141_23_207
Subsystem: Alternate Carbon source

1. Succinyl-coA reductase (NADPH), EC 1.2.1.76
   H+ + NADPH + Succinyl-CoA <=> CoA + NADP+ + Succinic semialdehyde  (cytosol)
   Genes: k141_8_21
Subsystem: Oxidoreduction of electron transfer metabolites

1. SUCMALt
   L-Malate [cytosol] + Succinate [extracellular space] <=> L-Malate [extracellular space] + Succinate [cytosol]
Subsystem: MAL transport

1. Sulfite reductase  NADPH2, EC 1.8.1.2
   3 H2O + Hydrogen sulfide + 3 NADP+ <=> 5 H+ + 3 NADPH + Sulfite  (cytosol)
Subsystem: Phosphate and sulfur

1. THZSN
   L-Cysteine + 1-deoxy-D-xylulose + L-Tyrosine => 4-Hydroxy-benzyl alcohol + 4-Methyl-5-(2-hydroxyethyl)-thiazole + CO2 + H2O + 2 H+ + Ammonium + Pyruvate  (cytosol)
   Genes: k141_0_107
Subsystem: Thiamin Biosynthesis

1. Tryptophan transaminase, EC 2.6.1.27
   2-Oxoglutarate + L-Tryptophan <=> L-Glutamate + Indolepyruvate  (cytosol)
   Genes: k141_0_207 or k141_0_257 or k141_19_45 or k141_24_34
Subsystem: Tryptophan metabolism

1. UDP-N-acetyl-D-glucosamine 2-epimerase (Hydrolysis), EC 3.2.1.183, 5.1.3.14, 5.1.3.7
   H2O + UDP-N-acetyl-D-glucosamine <=> N-Acetyl-D-mannosamine + H+ + UDP  (cytosol)
   Genes: k141_30_479
2. UDP-N-acetylglucosamine 4-epimerase, EC 5.1.3.2, 5.1.3.7
   UDP-N-acetyl-D-glucosamine <=> UDP-N-acetyl-D-galactosamine  (cytosol)
   Genes: k141_30_528
Subsystem: Aminosugar metabolism

1. UDP-N-acetylglucosamine-N-acetylmuramyl-(pentapeptide)pyrophosphoryl-undecaprenol N-acetylglucosamine transferase, EC 2.4.1.227
   Undecaprenyl-diphospho-N-acetylmuramoyl-L-alanyl-gamma-D-glutamyl-L-lysyl-D-alanyl-D-alanine + UDP-N-acetyl-D-glucosamine => H+ + Undecaprenyl-diphospho-N-acetylmuramoyl-(N-acetylglucosamine)-L-alanyl-gamma-D-glutamyl-L-lysyl-D-alanyl-D-alanine + UDP  (cytosol)
   Genes: k141_23_135
Subsystem: Peptidoglycan Metabolism

1. 4 amino 5 hydroxymethyl 2 methylpyrimidine synthetase
   5-amino-1-(5-phospho-D-ribosyl)imidazole + H2O => 4-Amino-5-hydroxymethyl-2-methylpyrimidine + Glycolaldehyde + 0.5 O2 + Phosphate  (cytosol)
Subsystem: Coenzymes and prosthetic groups